# De Novo Triacylglycerol Biosynthesis TG(i-20:0/i-14:0/i-19:0) (SMP0111219, PW112262)

Organism: Bos taurus
Category: Metabolic
Propagated by homology from PW041346

## Summary
A triglyceride (TG, triacylglycerol, TAG, or triacylglyceride) is an ester derived from glycerol and three fatty acids. Triglycerides are the main constituents of body fat in humans and other animals, as well as vegetable fat. They are also present in the blood to enable the bidirectional transference of adipose fat and blood glucose from the liver, and are a major component of human skin oils (Wikipedia). De novo biosynthesis of triglycerides is also known as the phosphatidic acid pathway, and it is mainly associated with the liver and adipose tissue. All membrane-localized enzymes are coloured dark green in the image. First, dihydroxyacetone phosphate (or glycerone phosphate) from glycolysis is used by the cytosolic enzyme glycerol-3-phosphate dehydrogenase [NAD(+)] to synthesize sn-glycerol 3-phosphate. Second, the mitochondrial outer membrane enzyme glycerol-3-phosphate acyltransferase esterifies an acyl-group to the sn-1 position of sn-glycerol 3-phosphate to form 1-acyl-sn-glycerol 3-phosphate (lysophosphatidic acid or LPA). The next three steps are localized to the endoplasmic reticulum membrane. The enzyme 1-acyl-sn-glycerol-3-phosphate acyltransferase converts LPA into phosphatidic acid (1,2-diacyl-sn-glycerol 3-phosphate) by esterifying an acyl-group to the sn-2 position of the glycerol backbone. Next, magnesium-dependent phosphatidate phosphatase catalyzes the conversion of phosphatidic acid into diacylglycerol. Last, the enzyme diacylglycerol O-acyltransferase synthesizes triacylglycerol from diacylglycerol and a fatty acyl-CoA.

## Proteins
Glycerol-3-phosphate dehydrogenase [NAD(+)], cytoplasmic (GPD1, Q5EA88); Dihydroxyacetone phosphate acyltransferase (GNPAT, A4IF87); Lipin 1 (LPIN1, E1BPE8); Diacylglycerol O-acyltransferase 1 (DGAT1, Q8MK44); 1-acyl-sn-glycerol-3-phosphate acyltransferase alpha (AGPAT1, Q95JH2)

## Metabolites
Coenzyme A; DG(i-20:0/i-14:0/0:0); Dihydroxyacetone phosphate; Glycerol 3-phosphate; Hydrogen Ion; Isoeicosanoyl-CoA; Isononadecanoyl-CoA; Isotetradecanoyl-CoA; LPA(i-20:0/0:0); NAD; NADH; PA(i-20:0/i-14:0); Phosphate; TG(i-20:0/i-14:0/i-19:0); Water

## Reactions
1. NADH + Dihydroxyacetone phosphate + Hydrogen Ion => NAD + Glycerol 3-phosphate; catalyst: Glycerol-3-phosphate dehydrogenase [NAD(+)], cytoplasmic (GPD1)
2. Isoeicosanoyl-CoA + Glycerol 3-phosphate => Coenzyme A + LPA(i-20:0/0:0); catalyst: Dihydroxyacetone phosphate acyltransferase (GNPAT)
3. Transport: LPA(i-20:0/0:0) [Mitochondrial Outer Membrane] => LPA(i-20:0/0:0) [Endoplasmic Reticulum Membrane]
4. LPA(i-20:0/0:0) + Isotetradecanoyl-CoA => Coenzyme A + PA(i-20:0/i-14:0); catalyst: 1-acyl-sn-glycerol-3-phosphate acyltransferase alpha (AGPAT1)
5. Water + PA(i-20:0/i-14:0) => Phosphate + DG(i-20:0/i-14:0/0:0); catalyst: Lipin 1 (LPIN1)
6. Isononadecanoyl-CoA + DG(i-20:0/i-14:0/0:0) => Coenzyme A + TG(i-20:0/i-14:0/i-19:0); catalyst: Diacylglycerol O-acyltransferase 1 (DGAT1)

## Linked pathways
Glycolysis via Dihydroxyacetone phosphate

## References
PMID 8944226